Lactobacillus rhamnosus strain 319_LRHA (Tjmoutinho/Lactobacillus): Folate biosynthesis
Organism: Lacticaseibacillus rhamnosus
4 reactions and 2 genes.
The model file names no subsystems; reactions are grouped by the subsystem or pathway that their identifiers have in BiGG, VMH, KEGG or MetaCyc, so a group may be only a fragment of its pathway.

1. 5,6,7,8-tetrahydrobiopterin:NAD+ oxidoreductase, EC 1.5.1.34, 1.6.99.7
   NADH + H+ + Dihydrobiopterin <-> NAD + Tetrahydrobiopterin  (cytosol)
   Genes: 47715__SBML_DOTiSBML_DOT__peg_._2340

2. 5,6,7,8-tetrahydrobiopterin:NADP+ oxidoreductase, EC 1.5.1.34
   NADPH + H+ + Dihydrobiopterin <-> NADP + Tetrahydrobiopterin  (cytosol)
   Genes: 47715__SBML_DOTiSBML_DOT__peg_._2340

3. 7,8-dihydropteroate:L-glutamate ligase (ADP-forming), EC 6.3.2.12, 6.3.2.17
   ATP + L-Glutamate + Dihydropteroate -> ADP + Phosphate + H+ + Dihydrofolate  (cytosol)
   Genes: 47715__SBML_DOTiSBML_DOT__peg_._1710 and 47715__SBML_DOTiSBML_DOT__peg_._1710

4. Tetrahydrofolate:L-glutamate gamma-ligase (ADP-forming), EC 6.3.2.17
   ATP + L-Glutamate + Tetrahydrofolate -> ADP + Phosphate + H+ + THF-L-glutamate  (cytosol)
   Genes: 47715__SBML_DOTiSBML_DOT__peg_._1710 and 47715__SBML_DOTiSBML_DOT__peg_._1710

Genes: 47715__SBML_DOTiSBML_DOT__peg_._2340, 47715__SBML_DOTiSBML_DOT__peg_._1710